Biosynthesis of siderophore group nonribosomal peptides in Staphylococcus aureus (strain TW20 / 0582)
Subsystem of Path2Models BMID000000142625, a genome-scale metabolic model of Staphylococcus aureus (strain TW20 / 0582). It holds 1 reaction and 1 gene.
The model assigns no subsystems; reactions are grouped by the KEGG pathway of their KEGG reaction, so a group may be only a fragment of its pathway. Arrows are two-way because the pipeline did not curate directions.

reaction | equation | compartment | EC | gene rule | PMID
MNXR3070_i: chorismate hydroxymutase | chorismate(2-) ⇌ isochorismate(2-) | intracellular | 5.4.4.2, 5.4.99.6 | SATW20_10390 | -